Riboflavin metabolism in an organism or community that the file does not name
Subsystem of SRR9274702.asm1 (Gibbons-Lab/2021_microbiome_course_data), a genome-scale metabolic model of an organism or community that the file does not name. It holds 3 reactions and 2 genes.
The model file names no subsystems; reactions are grouped by the subsystem or pathway that their identifiers have in BiGG, VMH, KEGG or MetaCyc, so a group may be only a fragment of its pathway.

1. Acid phosphatase (FMN) (ACP1_FMN), EC 3.1.3.102, 3.1.3.2
   FMN C17H19N4O9P + H2O → Phosphate + Riboflavin C17H20N4O6  (cytosol)
   Genes: k141_47_69

2. GTP cyclohydrolase II (GTPCII)
   GTP + 3 H2O → 2 5 Diamino 6 hydroxy 4 5 phosphoribosylamino pyrimidine + Formate + 2 H+ + Diphosphate  (cytosol)

3. Diaminohydroxyphosphoribosylaminopyrimidine deaminase (DHPPDA)
   2 5 Diamino 6 hydroxy 4 5 phosphoribosylamino pyrimidine + H2O + H+ → 5-Amino-6-(5'-phosphoribosylamino)uracil + Ammonium  (cytosol)
   Genes: k141_3_18

Genes: k141_47_69, k141_3_18